Vitamin B6 metabolism in Staphylococcus aureus subsp. aureus 11819-97
Subsystem of Path2Models BMID000000142212, a genome-scale metabolic model of Staphylococcus aureus subsp. aureus 11819-97. It holds 8 reactions and 4 genes.
The model assigns no subsystems; reactions are grouped by the KEGG pathway of their KEGG reaction, so a group may be only a fragment of its pathway. Arrows are two-way because the pipeline did not curate directions.

- H(+) + pyridoxamine 5'-phosphate(1-) + ADP <-> ATP + pyridoxaminium(1+) in the intracellular. ATP:pyridoxal 5'-phosphotransferase (EC 2.7.1.35), encoded by MS7_0569.
- H2O + pyridoxamine 5'-phosphate(1-) <-> pyridoxaminium(1+) + phosphate in the intracellular. pyridoxamine-5'-phosphate phosphohydrolase (EC 3.1.3.74), encoded by MS7_0569.
- H(+) + pyridoxine 5'-phosphate(2-) + ADP <-> ATP + pyridoxine in the intracellular. ATP:pyridoxine 5'-phosphotransferase (EC 2.7.1.-, 2.7.1.35), encoded by MS7_0569.
- H2O + pyridoxine 5'-phosphate(2-) <-> pyridoxine + phosphate in the intracellular. pyridoxine-5'-phosphate phosphohydrolase (EC 3.1.3.74), encoded by MS7_0569.
- H2O + 4-(phosphonooxy)-L-threonine <-> 4-hydroxy-L-threonine + phosphate in the intracellular. O-Phospho-4-hydroxy-L-threonine phospho-lyase (adding water) (EC 4.2.3.1), encoded by MS7_1288.
- H(+) + pyridoxal 5'-phosphate + 3 H2O + L-glutamate + phosphate <-> D-ribulose 5-phosphate(2-) + L-glutamine zwitterion + D-glyceraldehyde 3-phosphate in the intracellular. Pyridoxal 5-phosphate synthase (EC 4.3.3.6), encoded by MS7_0509 or MS7_0508.
- H(+) + pyridoxal 5'-phosphate + ADP <-> ATP + pyridoxal in the intracellular. ATP:pyridoxal 5'-phosphotransferase (EC 2.7.1.35), encoded by MS7_0569.
- pyridoxal + phosphate <-> pyridoxal 5'-phosphate + H2O in the intracellular. pyridoxal-5'-phosphate phosphohydrolase (EC 3.1.3.74), encoded by MS7_0569.